One subsystem of iGD1348_working (diCenzo-GC/ViNE_Reconstruction), a genome-scale metabolic model of an organism or community that the file does not name: 27 reactions and 38 genes.
The model file names no subsystems; reactions are grouped by the subsystem or pathway that their identifiers have in BiGG, VMH, KEGG or MetaCyc, so a group may be only a fragment of its pathway.

- 2-Oxoglutarate + N-Acetylornithine <=> L-Glutamate + 2-Acetamido-5-oxopentanoate in the cytosol. N2-Acetyl-L-ornithine:2-oxoglutarate aminotransferase (EC 2.6.1.11), encoded by smc02138 or smb21186 or smb20277 or smb20379 or smb20973 or smb20423. PROTEIN_ASSOCIATION:(ArgD or Smb21186 or Smb20277 or Smb20379 or Smb20973 or Smb20423);KEGG_RID:R02283;PROTEIN_CLASS:2.6.1.11;SUPPORT_LEVEL:Experimental but incomplete;REFERENCES:diCenzo and Finan 2015; diCenzo et al 2018a;Mutation of argD prevents growth on minimal media only when pSymB is absent (diCenzo and Finan 2015; This study), consistent with argD having the annotated function and with at least one pSymB encoded protein having the same function
- ATP + L-Glutamate <=> ADP + L-Glutamyl 5-phosphate in the cytosol. Glutamate 5-kinase (EC 2.7.2.11), encoded by smc03776 or smc03252. PROTEIN_ASSOCIATION:(ProB1 or ProB2);KEGG_RID:R00239;PROTEIN_CLASS:2.7.2.11;SUPPORT_LEVEL:Experimental but incomplete;REFERENCES:diCenzo et al 2018a;In Tn-seq data (diCenzo et al 2018a), less than expected number of insertions were found in proB1, consistent with this gene encoding the primary enzyme with this activity.  However, it did not appear to be essential, likely due to partial complementation by proB2.  Indeed, proB2 mutants also had ~ 50% less insertions than expected.
- NADPH + H+ + L-Glutamyl 5-phosphate => NADP + Phosphate + L-Glutamate5-semialdehyde in the cytosol. Gamma-glutamyl phosphate reductase (EC 1.2.1.41), encoded by smc03777. PROTEIN_ASSOCIATION:ProA;KEGG_RID:R03313;PROTEIN_CLASS:1.2.1.41;SUPPORT_LEVEL:Experimental;REFERENCES:diCenzo et al 2018a
- L-Glutamate5-semialdehyde <=> H2O + H+ + 1-Pyrroline-5-carboxylate in the cytosol. L-glutamate 5-semialdehyde dehydratase (spontaneous), spontaneous (no gene). PROTEIN_ASSOCIATION:Spontaneous;KEGG_RID:R03314;PROTEIN_CLASS:;SUPPORT_LEVEL:;REFERENCES:
- NADPH + 2 H+ + 1-Pyrroline-5-carboxylate => NADP + L-Proline in the cytosol. Pyrroline-5-carboxylate reductase (EC 1.5.1.2), encoded by smb20003 or smc02677. PROTEIN_ASSOCIATION:(Smb20003 or ProC);KEGG_RID:R01251;PROTEIN_CLASS:1.5.1.2;SUPPORT_LEVEL:Experimental;REFERENCES:diCenzo and Finan 2015; diCenzo et al 2018a
- NADP + L-Proline <=> NADPH + H+ + 1-Pyrroline-2-carboxylate in the cytosol. delta-1-pyrroline-2-carboxylate reductase (EC 1.5.1.1, 1.5.1.21), encoded by smb20261. PROTEIN_ASSOCIATION:HypS;KEGG_RID:R01249;PROTEIN_CLASS:1.5.1.1;SUPPORT_LEVEL:Experimental;REFERENCES:Chen et al 2016
- O2 + D-Proline <=> H2O2 + 1-Pyrroline-2-carboxylate in the cytosol. D-Proline oxioreductase (EC 1.4.3.3), encoded by smb20267. PROTEIN_ASSOCIATION:(HypO);KEGG_RID:R02894;PROTEIN_CLASS:1.4.3.3;SUPPORT_LEVEL:Experimental but incomplete;REFERENCES:Chen et al 2016;Consistent with the annotated function, mutation of hypO results in a growth defect with D-proline  However, the mutant can still grow slowly with hydroxyproline, suggesting that this reaction can also be performed slowly by another enzyme.
- FAD + L-Proline => FADH2 + 1-Pyrroline-5-carboxylate in the cytosol. Proline dehydrogenase (EC 1.5.99.8), encoded by smc02181. PROTEIN_ASSOCIATION:PutA;KEGG_RID:R01253;PROTEIN_CLASS:1.5.5.2;SUPPORT_LEVEL:Experimental;REFERENCES:Jiménez-Zurdo et al 1997; Jiménez-Zurdo et al 1995;The 1_Pyrroline_5_carboxylate spontaneously changes to L_Glutamate5_semialdehyde, and a reaction for this is present elsewhere in the model.
- H2O + NAD + L-Glutamate5-semialdehyde => NADH + L-Glutamate + 2 H+ in the cytosol. 1-pyrroline-5-carboxylate dehydrogenase (EC 1.2.1.88, 1.5.1.12), encoded by smc02181. PROTEIN_ASSOCIATION:PutA;KEGG_RID:R00245;PROTEIN_CLASS:1.2.1.88;SUPPORT_LEVEL:Experimental;REFERENCES:Jiménez-Zurdo et al 1997; Jiménez-Zurdo et al 1995
- Acetyl-CoA + L-Glutamate => CoA + H+ + N-Acetyl-L-glutamate in the cytosol. L-glutamate N-acetyltransferase (EC 2.3.1.1), encoded by unknown gene. PROTEIN_ASSOCIATION:Unknown;KEGG_RID:R00259;PROTEIN_CLASS:2.3.1.1;SUPPORT_LEVEL:;REFERENCES:;The enzyme performing this reaction in S. meliloti has not been identified.
- ATP + N-Acetyl-L-glutamate <=> ADP + n-acetylglutamyl-phosphate in the cytosol. Acetylglutamate kinase (NAG kinase) (EC 2.7.2.8), encoded by smc01726. PROTEIN_ASSOCIATION:ArgB;KEGG_RID:R02649;PROTEIN_CLASS:2.7.2.8;SUPPORT_LEVEL:Experimental;REFERENCES:Hernández et al 2015; diCenzo et al 2018a
- NADPH + H+ + n-acetylglutamyl-phosphate => NADP + Phosphate + 2-Acetamido-5-oxopentanoate in the cytosol. N-acetyl-gamma-glutamyl-phosphate reductase (EC 1.2.1.38), encoded by smc01801. PROTEIN_ASSOCIATION:ArgC;KEGG_RID:R03443;PROTEIN_CLASS:1.2.1.38;SUPPORT_LEVEL:Experimental;REFERENCES:Díaz et al 2011; diCenzo et al 2018a
- L-Glutamate + N-Acetylornithine <=> Ornithine + N-Acetyl-L-glutamate in the cytosol. Glutamate N-acetyltransferase (EC 2.3.1.35), encoded by smc02450. PROTEIN_ASSOCIATION:ArgJ;KEGG_RID:R02282;PROTEIN_CLASS:2.3.1.35;SUPPORT_LEVEL:Experimental;REFERENCES:Hernández et al 2015
- H2O + N-Acetylornithine <=> Acetate + Ornithine in the cytosol. Acetylornithine deacetylase (EC 3.5.1.14, 3.5.1.16), encoded by sma1836 or smc00682 or smc02256 or smb21279. PROTEIN_ASSOCIATION:(ArgE or HipO1 or HipO2 or Smb21279);KEGG_RID:R00669;PROTEIN_CLASS:3.5.1.14;SUPPORT_LEVEL:Experimental but incomplete;REFERENCES:Hernández et al 2015;A double argE argJ mutant is not an arginine auxotroph, and each of HipO1, HipO2, and Smb21278 can catalyze this reaction in vitro (Hernández et al 2015).  However, it is not known which gene(s) complement the argJ argE mutant in vivo.
- Ornithine + Carbamoylphosphate <=> Phosphate + H+ + Citrulline in the cytosol. Ornithine carbamoyltransferase (EC 2.1.3.3), encoded by smc02137 or sma0695. PROTEIN_ASSOCIATION:(ArgF1 or ArcB);KEGG_RID:R01398;PROTEIN_CLASS:2.1.3.3;SUPPORT_LEVEL:Experimental but incomplete;REFERENCES:Kerppola and Kahn 1988b; diCenzo et al 2018a;The role of ArgF1 in catalyzing this reaction during arginine biosynthesis has been experimentally shown. The arcB gene has been added due to its predicted role in catalyzing this reactino during arginine catabolism.
- Ornithine => NH3 + L-Proline in the cytosol. L-Ornithine ammonia-lyase(cyclizing) (EC 4.3.1.12), encoded by smb21494. PROTEIN_ASSOCIATION:Ocd;KEGG_RID:R00671;PROTEIN_CLASS:4.3.1.12;SUPPORT_LEVEL:Experimental;REFERENCES:diCenzo et al 2015; Soto et al 1994
- Ornithine + H+ => CO2 + Putrescine in the cytosol. L-ornithine decarboxylase (EC 4.1.1.17), encoded by sma0680 or smc02983. PROTEIN_ASSOCIATION:(Sma0680 or Smc02983);KEGG_RID:R00670;PROTEIN_CLASS:4.1.1.17;SUPPORT_LEVEL:Experimental;REFERENCES:Becerra-Rivera et al 2018
- ATP + L-Glutamate + Putrescine <=> ADP + Phosphate + H+ + gamma-L-Glutamylputrescine in the cytosol. glutamate putrescine ligase (EC 6.3.1.11), encoded by smc01973. PROTEIN_ASSOCIATION:PuuA;KEGG_RID:R07414;PROTEIN_CLASS:6.3.1.11;SUPPORT_LEVEL:Predicted;REFERENCES:Dunn 2015
- H2O + O2 + gamma-L-Glutamylputrescine <=> NH3 + H2O2 + gamma-glutamyl-gamma-butyraldehyde in the cytosol. gamma-glutamylputrescine oxidoreductase (EC 1.4.3.-, 1.4.3.M3), encoded by smc01972. PROTEIN_ASSOCIATION:PuuB;KEGG_RID:;PROTEIN_CLASS:1.4.3.-;SUPPORT_LEVEL:Predicted;REFERENCES:Dunn 2015
- H2O + NAD + gamma-glutamyl-gamma-butyraldehyde <=> NADH + 2 H+ + gamma-Glutamyl-GABA in the cytosol. gamma-glutamyl-gamma-aminobutyraldehyde dehydrogenase (EC 1.2.1.-), encoded by smc01971. PROTEIN_ASSOCIATION:PuuC;KEGG_RID:;PROTEIN_CLASS:1.2.1.-;SUPPORT_LEVEL:Predicted;REFERENCES:Dunn 2015
- trans-4-Hydroxy-L-proline <=> cis-4-Hydroxy-D-proline in the cytosol. Hydroxyproline 2-epimerase (EC 5.1.1.8), encoded by smb20268. PROTEIN_ASSOCIATION:HypRE;KEGG_RID:R03296;PROTEIN_CLASS:5.1.1.8;SUPPORT_LEVEL:Experimental;REFERENCES:White et al 2012
- O2 + cis-4-Hydroxy-D-proline <=> H2O2 + H+ + 1-Pyrroline-4-hydroxy-2-carboxylate in the cytosol. D-hydroxyproline dehydrogenase (EC 1.4.3.3), encoded by smb20267. PROTEIN_ASSOCIATION:(HypO);KEGG_RID:R04221;PROTEIN_CLASS:1.4.3.3;SUPPORT_LEVEL:Experimental but incomplete;REFERENCES:Chen et al 2016;Consistent with the annotated function, mutation of hypO results in a growth defect with hydroxyproline.  However, the mutant can still grow slowly with hydroxyproline, suggesting that this reaction can also be performed slowly by another enzyme.
- NH3 + 2,5-Dioxopentanoate <=> H2O + H+ + 1-Pyrroline-4-hydroxy-2-carboxylate in the cytosol. delta-1-pyrroline-4-hydroxy-2-carboxylate deaminase (EC 3.5.4.22), encoded by smb20259. PROTEIN_ASSOCIATION:HypD;KEGG_RID:R02280;PROTEIN_CLASS:3.5.4.22;SUPPORT_LEVEL:Experimental;REFERENCES:Chen et al 2016
- H2O + L-Arginine => NH3 + Citrulline in the cytosol. L-Arginine iminohydrolase (EC 3.5.3.6), encoded by sma0693 or sma1670. PROTEIN_ASSOCIATION:(ArcA1 or ArcA2);KEGG_RID:R00552;PROTEIN_CLASS:3.5.3.6;SUPPORT_LEVEL:Predicted;REFERENCES:;The conversion of citrulline to carbamoylphosphate (putatively by ArcB) is present elsewhere in the model.
- H2O + L-Arginine => Ornithine + Urea in the cytosol. L-Arginine amidinohydrolase (EC 3.5.3.1), encoded by smc03091 or sma1711. PROTEIN_ASSOCIATION:(ArgI1 or ArgI2);KEGG_RID:R00551;PROTEIN_CLASS:3.5.3.1;SUPPORT_LEVEL:Predicted;REFERENCES:
- L-Arginine + H+ => CO2 + Agmatine in the cytosol. L-arginine decarboxylase (EC 4.1.1.19), encoded by sma0682 or smc02983. PROTEIN_ASSOCIATION:(Sma0682 or Smc02983);KEGG_RID:R00566;PROTEIN_CLASS:4.1.1.19;SUPPORT_LEVEL:Predicted;REFERENCES:Dunn 2015
- H2O + Agmatine => Urea + Putrescine in the cytosol. Agmatine amidinohydrolase (EC 3.5.3.11), encoded by smc01967 or smc01802. PROTEIN_ASSOCIATION:(SpeB2 or SpeB);KEGG_RID:R01157;PROTEIN_CLASS:3.5.3.11;SUPPORT_LEVEL:Predicted;REFERENCES:Dunn 2015

Subsystem: Arginine and proline metabolism